Cardiolipin Biosynthesis CL(18:2(9Z,12Z)/20:3(11Z,14Z,17Z)/16:0/20:5(5Z,8Z,11Z,14Z,17Z)) (SMP0658122)

Organism: Rattus norvegicus
Category: Metabolite Pathway / Metabolic

Summary
Cardiolipin (CL) is an important component of the inner mitochondrial membrane where it constitutes about 20% of the total lipid composition. It is essential for the optimal function of numerous enzymes that are involved in mitochondrial energy metabolism (Wikipedia). Cardiolipin biosynthesis occurs mainly in the mitochondria, but there also exists an alternative synthesis route for CDP-diacylglycerol that takes place in the endoplasmic reticulum. This second route may supplement this pathway. All membrane-localized enzymes are coloured dark green in the image. First, dihydroxyacetone phosphate (or glycerone phosphate) from glycolysis is used by the cytosolic enzyme glycerol-3-phosphate dehydrogenase [NAD(+)] to synthesize sn-glycerol 3-phosphate. Second, the mitochondrial outer membrane enzyme glycerol-3-phosphate acyltransferase esterifies an acyl-group to the sn-1 position of sn-glycerol 3-phosphate to form 1-acyl-sn-glycerol 3-phosphate (lysophosphatidic acid or LPA). Third, the enzyme 1-acyl-sn-glycerol-3-phosphate acyltransferase converts LPA into phosphatidic acid (PA or 1,2-diacyl-sn-glycerol 3-phosphate) by esterifying an acyl-group to the sn-2 position of the glycerol backbone. PA is then transferred to the inner mitochondrial membrane to continue cardiolipin synthesis. Fourth, magnesium-dependent phosphatidate cytidylyltransferase catalyzes the conversion of PA into CDP-diacylglycerol. Fifth, CDP-diacylglycerol--glycerol-3-phosphate 3-phosphatidyltransferase synthesizes phosphatidylglycerophosphate (PGP). Sixth, phosphatidylglycerophosphatase and protein-tyrosine phosphatase dephosphorylates PGP to form phosphatidylglycerol (PG). Last, cardiolipin synthase catalyzes the synthesis of cardiolipin by transferring a phosphatidyl group from a second CDP-diacylglycerol to PG. It requires a divalent metal cation cofactor.

References
PMID 15057822, PMID 22673903, PMID 15489334, PMID 15632090